One subsystem of AGORA 1.03 Yersinia kristensenii ATCC 33638, a genome-scale metabolic model of Yersinia kristensenii ATCC 33638: 6 reactions and 6 genes.

1. Propanoate:CoA ligase (AMP-forming) irreversible
   ATP + H+ + propionate => Propinol adenylate + Diphosphate  (cytosol)
   Genes: g.2094.peg.2049 or g.2094.peg.2415

2. Propinol Adenylate:Coa Ligase (AMP-Forming) Ec:6.2.1.17 Ec:6.2.1.1
   Propinol adenylate + CoA <=> AMP + H+ + Propanoyl-CoA  (cytosol)
   Genes: g.2094.peg.2049 or g.2094.peg.2415

3. D-Glyceraldehyde:NAD+ Oxidoreductase Ec:1.2.1.3
   D-Glyceraldehyde + H2O + NAD+ <=> D-glycerate + 2 H+ + NADH  (cytosol)
   Genes: g.2094.peg.404

4. ATP:(R)-Glycerate 3-Phosphotransferase Ec:2.7.1.31
   ATP + D-glycerate => 3-Phospho-D-glycerate + ADP + H+  (cytosol)
   Genes: ((g.2094.peg.2445)) or ((g.2094.peg.922))

5. Isocitrate:NADP+ Oxidoreductase (Decarboxylating) Ec:1.1.1.42
   Isocitrate + NADP+ <=> oxalatosuccinate(3-) + H+ + NADPH  (cytosol)
   Genes: g.2094.peg.480

6. Oxalosuccinate:NADP+ Oxidoreductase (Decarboxylating) Ec:1.1.1.42
   oxalatosuccinate(3-) + H+ => 2-Oxoglutarate + CO2  (cytosol)
   Genes: g.2094.peg.480

Subsystem: Unassigned